Pseudomonas_E_sp_S36_bc31_testmultiplegenomes (TheMEMOLab/SalmonMicrobialGenomeAtlas_SMGA): Ascorbate and aldarate metabolism
Organism: an organism or community that the file does not name
7 reactions and 7 genes.

1. L-Arabinono-1,4-lactone lactonohydrolase
   L-Arabinono-1,4-lactone + H2O ⇌ L-Arabinonate + H+  (cytosol)
   Genes: Pseudomonas_E_sp._S36_bc31__testmultiplegenomes.RAST.CDS.6037

2. L-Arabinonate hydro-lyase
   L-Arabinonate ⇌ 2-Dehydro-3-deoxy-L-pentonate + H2O  (cytosol)
   Genes: Pseudomonas_E_sp._S36_bc31__testmultiplegenomes.RAST.CDS.1578

3. 2,5-diketo-D-gluconate reductase (NADPH)
   2,5-diketo-D-gluconate + H+ + NADPH ⇌ 5-Dehydro-D-gluconate + NADP+  (cytosol)
   Genes: Pseudomonas_E_sp._S36_bc31__testmultiplegenomes.RAST.CDS.3149

4. galactarate dehydratase, EC 4.2.1.42
   D-Galactarate → 5-Dehydro-4-deoxy-D-glucarate + H2O  (cytosol)
   Genes: Pseudomonas_E_sp._S36_bc31__testmultiplegenomes.RAST.CDS.3262

5. 5-Dehydro-4-deoxy-D-glucarate hydro-lyase (decarboxylating), irreversible
   5-Dehydro-4-deoxy-D-glucarate + H+ → 2,5-Dioxopentanoate + CO2 + H2O  (cytosol)
   Genes: Pseudomonas_E_sp._S36_bc31__testmultiplegenomes.RAST.CDS.601 or Pseudomonas_E_sp._S36_bc31__testmultiplegenomes.RAST.CDS.3266

6. glucarate dehydratase, EC 4.2.1.40
   D-glucarate(2-) → 5-Dehydro-4-deoxy-D-glucarate + H2O  (cytosol)
   Genes: Pseudomonas_E_sp._S36_bc31__testmultiplegenomes.RAST.CDS.598

7. D-glucarate hydro-lyase
   D-glucarate(2-) → 2-Dehydro-3-deoxy-D-glucarate + H2O  (cytosol)
   Genes: Pseudomonas_E_sp._S36_bc31__testmultiplegenomes.RAST.CDS.598

Genes: Pseudomonas_E_sp._S36_bc31__testmultiplegenomes.RAST.CDS.6037, Pseudomonas_E_sp._S36_bc31__testmultiplegenomes.RAST.CDS.1578, Pseudomonas_E_sp._S36_bc31__testmultiplegenomes.RAST.CDS.601, Pseudomonas_E_sp._S36_bc31__testmultiplegenomes.RAST.CDS.3266, Pseudomonas_E_sp._S36_bc31__testmultiplegenomes.RAST.CDS.3149, Pseudomonas_E_sp._S36_bc31__testmultiplegenomes.RAST.CDS.3262, Pseudomonas_E_sp._S36_bc31__testmultiplegenomes.RAST.CDS.598